Biotin metabolism in Lacticaseibacillus rhamnosus
Subsystem of 47715.1833 (emmamglass/ProbioticsAndWomensHealth), a genome-scale metabolic model of Lacticaseibacillus rhamnosus. It holds 4 reactions and 3 genes.
The model file names no subsystems; reactions are grouped by the subsystem or pathway that their identifiers have in BiGG, VMH, KEGG or MetaCyc, so a group may be only a fragment of its pathway.
The model names genes by KEGG entries, such as sgl:SG1466. These are probably homologs, not this organism's own genes.

1. 7,8-Diaminononanoate:carbon-dioxide cyclo-ligase, EC 6.3.3.3
   7-8-Diaminononanoate + ATP + CO2 => Dethiobiotin + ADP + Phosphate + 3 H+  (cytosol)
   Genes: sgl:SG1466

2. S-Adenosyl-L-Methionine:Malonyl-Coa O-Methyltransferase, EC 2.1.1.197
   S-Adenosyl-L-methionine + Malonyl-CoA <=> Malonyl-CoA methyl ester + S-Adenosyl-homocysteine  (cytosol)
   Genes: lpy:FIV34_03475

3. Biotin:CoA ligase (AMP-forming), EC 6.2.1.11, 6.3.4.10, 6.3.4.11
   BIOT + ATP => Biotinyl-5-AMP + PPi  (cytosol)
   Genes: lro:LOCK900_0741

4. Biotinyl-5'-AMP:apo-[carboxylase] ligase (AMP-forming), EC 6.3.4.10, 6.3.4.11, 6.3.4.15
   Apo-[carboxylase] + Biotinyl-5-AMP <=> AMP + 2 H+ + Holo-[carboxylase]  (cytosol)
   Genes: lro:LOCK900_0741

Genes: sgl:SG1466, lpy:FIV34_03475, lro:LOCK900_0741